Pathway: Metabolic pathways - Klebsiella quasipneumoniae (part 5 of 11)
KEGG pathway kqu01100
Organism: Klebsiella quasipneumoniae (Prokaryotes > Bacteria > Enterobacteria > Klebsiella)
Derived from the reference map by orthology, which does not show that the pathway is active here.

Homoprotocatechuate degradation, homoprotocatechuate => 2-oxohept-3-enedioate (module M00533, complete in this genome)
4. 5-Carboxy-2-oxohept-3-enedioate <=> 2-Hydroxyhepta-2,4-dienedioate. 5-Carboxy-2-oxohept-3-enedioate <=> 2-Hydroxyhepta-2,4-dienedioate + CO2 (R04380, EC 4.1.1.68). Catalysed by 5-oxopent-3-ene-1,2,5-tricarboxylate decarboxylase / 2-hydroxyhepta-2,4-diene-1,7-dioate isomerase: AVR78_07790, AVR78_07795.
5. 2-Hydroxyhepta-2,4-dienedioate <=> 2-Oxohept-3-enedioate. 2-Oxohept-3-enedioate <=> 2-Hydroxyhepta-2,4-dienedioate (R04134, EC 5.3.3.-). Catalysed by 5-oxopent-3-ene-1,2,5-tricarboxylate decarboxylase / 2-hydroxyhepta-2,4-diene-1,7-dioate isomerase: AVR78_07790, AVR78_07795.

Ascorbate degradation, ascorbate => D-xylulose-5P (module M00550, complete in this genome)
1. Ascorbate <=> L-Ascorbate 6-phosphate. Protein N(pi)-phospho-L-histidine + Ascorbate <=> Protein histidine + L-Ascorbate 6-phosphate (R07671, EC 2.7.1.194). Catalysed by ascorbate PTS system EIIA or EIIAB component: AVR78_04835, AVR78_06855, AVR78_10125; ascorbate PTS system EIIB component: AVR78_04815, AVR78_06850, AVR78_10120; ascorbate PTS system EIIC component: AVR78_04820, AVR78_06845, AVR78_10115.
2. L-Ascorbate 6-phosphate <=> 3-Dehydro-L-gulonate 6-phosphate. L-Ascorbate 6-phosphate + H2O <=> 3-Dehydro-L-gulonate 6-phosphate (R07677, EC 3.1.1.-). Catalysed by L-ascorbate 6-phosphate lactonase: AVR78_06840.
3. 3-Dehydro-L-gulonate 6-phosphate <=> L-Xylulose 5-phosphate. 3-Dehydro-L-gulonate 6-phosphate + H+ <=> L-Xylulose 5-phosphate + CO2 (R07125, EC 4.1.1.85). Catalysed by 3-dehydro-L-gulonate-6-phosphate decarboxylase: ulaD (AVR78_06860).
4. L-Xylulose 5-phosphate <=> L-Ribulose 5-phosphate. L-Ribulose 5-phosphate <=> L-Xylulose 5-phosphate (R03244, EC 5.1.3.22). Catalysed by L-ribulose-5-phosphate 3-epimerase: AVR78_06865.
5. L-Ribulose 5-phosphate <=> D-Xylulose 5-phosphate (R05850, EC 5.1.3.4). Catalysed by L-ribulose-5-phosphate 4-epimerase: AVR78_06870, AVR78_08505.

Galacturonate degradation, bacteria, galacturonate => pyruvate + glyceraldehyde-3P (module M00631, complete in this genome)
1. D-Galacturonate <=> D-Tagaturonate (R01983, EC 5.3.1.12). Catalysed by glucuronate isomerase: AVR78_01445.
2. D-Tagaturonate <=> D-Altronate. D-Altronate + NAD+ <=> D-Tagaturonate + NADH + H+ (R02555, EC 1.1.1.58). Catalysed by tagaturonate reductase: AVR78_17325.
3. D-Altronate <=> 2-Dehydro-3-deoxy-D-gluconate. D-Altronate <=> 2-Dehydro-3-deoxy-D-gluconate + H2O (R01540, EC 4.2.1.7). Catalysed by altronate hydrolase: AVR78_01440.
4. 2-Dehydro-3-deoxy-D-gluconate <=> 2-Dehydro-3-deoxy-6-phospho-D-gluconate. Reaction R01541 (AVR78_03265, AVR78_03465), as in step 4 of module M00061.
5. 2-Dehydro-3-deoxy-6-phospho-D-gluconate <=> Pyruvate + D-Glyceraldehyde 3-phosphate. Reaction R05605 (AVR78_20925), as in step 5 of module M00061.

Arginine succinyltransferase pathway, arginine => glutamate (module M00879, complete in this genome)
1. L-Arginine <=> N2-Succinyl-L-arginine. Succinyl-CoA + L-Arginine <=> CoA + N2-Succinyl-L-arginine (R00832, EC 2.3.1.109). Catalysed by arginine N-succinyltransferase: AVR78_15495, AVR78_16560.
2. N2-Succinyl-L-arginine <=> N2-Succinyl-L-ornithine. N2-Succinyl-L-arginine + 2 H2O <=> N2-Succinyl-L-ornithine + CO2 + 2 Ammonia (R04189, EC 3.5.3.23). Catalysed by succinylarginine dihydrolase: AVR78_15505, AVR78_16570.
3. N2-Succinyl-L-ornithine <=> N-Succinyl-L-glutamate 5-semialdehyde. N2-Succinyl-L-ornithine + 2-Oxoglutarate <=> N-Succinyl-L-glutamate 5-semialdehyde + L-Glutamate (R04217, EC 2.6.1.81). Catalysed by succinylornithine aminotransferase: AVR78_15490, AVR78_16555.
4. N-Succinyl-L-glutamate 5-semialdehyde <=> N-Succinyl-L-glutamate. N-Succinyl-L-glutamate 5-semialdehyde + NAD+ + H2O <=> N-Succinyl-L-glutamate + NADH + H+ (R05049, EC 1.2.1.71). Catalysed by succinylglutamic semialdehyde dehydrogenase: AVR78_15500, AVR78_16565.
5. N-Succinyl-L-glutamate <=> L-Glutamate. N-Succinyl-L-glutamate + H2O <=> L-Glutamate + Succinate (R00411, EC 3.5.1.96). Catalysed by succinylglutamate desuccinylase: AVR78_15510, AVR78_16575.

Molybdenum cofactor biosynthesis, GTP => molybdenum cofactor (module M00880, complete in this genome)
1. GTP <=> (8S)-3',8-Cyclo-7,8-dihydroguanosine 5'-triphosphate. GTP + S-Adenosyl-L-methionine + Reduced acceptor <=> (8S)-3',8-Cyclo-7,8-dihydroguanosine 5'-triphosphate + 5'-Deoxyadenosine + L-Methionine + Acceptor (R09394, EC 4.1.99.22). Catalysed by GTP 3',8-cyclase: moaA (AVR78_12760).
2. (8S)-3',8-Cyclo-7,8-dihydroguanosine 5'-triphosphate <=> Precursor Z. (8S)-3',8-Cyclo-7,8-dihydroguanosine 5'-triphosphate + H2O <=> Precursor Z + Diphosphate (R11372, EC 4.6.1.17). Catalysed by cyclic pyranopterin monophosphate synthase: AVR78_12770.
3. Precursor Z <=> Molybdopterin. Precursor Z + 2 Thiocarboxy-[sulfur-carrier protein] <=> Molybdopterin + 2 Sulfur-carrier protein (R09395, EC 2.8.1.12). Catalysed by molybdopterin synthase catalytic subunit: moaE (AVR78_12780).
4. Molybdopterin <=> Adenylated molybdopterin. ATP + Molybdopterin <=> Diphosphate + Adenylated molybdopterin (R09726, EC 2.7.7.75). Catalysed by molybdopterin adenylyltransferase: AVR78_12765; molybdopterin adenylyltransferase: AVR78_08240.
5. Adenylated molybdopterin <=> Molybdoenzyme molybdenum cofactor. Adenylated molybdopterin + Molybdate <=> Molybdoenzyme molybdenum cofactor + AMP + H2O (R09735, EC 2.10.1.1). Catalysed by molybdopterin molybdotransferase: AVR78_13030.

Pyrimidine degradation, uracil => 3-hydroxypropanoate (module M00939, complete in this genome)
1. Uracil <=> (Z)-3-Ureidoacrylate peracid. Uracil + Reduced FMN + Oxygen <=> (Z)-3-Ureidoacrylate peracid + FMN (R09936, EC 1.14.99.46). Catalysed by pyrimidine oxygenase: AVR78_14230; flavin reductase: AVR78_14205.
2. (Z)-3-Ureidoacrylate peracid <=> (Z)-3-Peroxyaminoacrylate. (Z)-3-Ureidoacrylate peracid + H2O <=> (Z)-3-Peroxyaminoacrylate + Carbamate (R09947, EC 3.5.1.110). Catalysed by ureidoacrylate peracid hydrolase: AVR78_14225.
3. (Z)-3-Peroxyaminoacrylate <=> Aminoacrylate (R09982). Catalysed by aminoacrylate peracid reductase: AVR78_14220.
4. Aminoacrylate <=> 3-Oxopropanoate. Aminoacrylate + H2O <=> 3-Oxopropanoate + Ammonia (R09983, EC 3.5.1.-). Catalysed by aminoacrylate hydrolase: AVR78_14215.
5. 3-Oxopropanoate <=> 3-Hydroxypropanoate. 3-Hydroxypropanoate + NADP+ <=> 3-Oxopropanoate + NADPH + H+ (R09289, EC 1.1.1.-). Catalysed by 3-hydroxypropanoate dehydrogenase: AVR78_14210; 3-hydroxy acid dehydrogenase / malonic semialdehyde reductase: AVR78_17065.

Methionine degradation (module M00035, complete in this genome)
1. L-Methionine <=> S-Adenosyl-L-methionine. Reaction R00177 (AVR78_00765), as in step 1 of module M00034.
2. S-Adenosyl-L-methionine <=> S-Adenosyl-L-homocysteine. S-Adenosyl-L-methionine + DNA cytosine <=> S-Adenosyl-L-homocysteine + 5-Methylcytosine in DNA (R04858, EC 2.1.1.37). Catalysed by DNA (cytosine-5)-methyltransferase 1: AVR78_21275.
3. S-Adenosyl-L-homocysteine <=> L-Homocysteine. S-Adenosyl-L-homocysteine + H2O <=> Adenosine + L-Homocysteine (R00192, EC 3.13.2.1). Catalysed by adenosylhomocysteinase: AVR78_21455.
4. L-Serine + L-Homocysteine <=> L-Cystathionine. L-Serine + L-Homocysteine <=> L-Cystathionine + H2O (R01290, EC 4.2.1.22). Catalysed by cystathionine beta-synthase: AVR78_00910.

Adenine ribonucleotide biosynthesis, IMP => ADP,ATP (module M00049, complete in this genome)
1. IMP <=> N6-(1,2-Dicarboxyethyl)-AMP. GTP + IMP + L-Aspartate <=> GDP + Orthophosphate + N6-(1,2-Dicarboxyethyl)-AMP (R01135, EC 6.3.4.4). Catalysed by adenylosuccinate synthase: AVR78_06795.
2. N6-(1,2-Dicarboxyethyl)-AMP <=> AMP. N6-(1,2-Dicarboxyethyl)-AMP <=> Fumarate + AMP (R01083, EC 4.3.2.2). Catalysed by adenylosuccinate lyase: AVR78_14760.
3. AMP <=> ADP. ATP + AMP <=> 2 ADP (R00127, EC 2.7.4.3). Catalysed by adenylate kinase: AVR78_10665.
4. ADP <=> ATP. ATP + NDP <=> ADP + Nucleoside triphosphate (R00331, EC 2.7.4.6). Catalysed by nucleoside-diphosphate kinase: AVR78_23835.

Polyamine biosynthesis, arginine => agmatine => putrescine => spermidine (module M00133, complete in this genome)
1. L-Arginine <=> Agmatine. L-Arginine <=> Agmatine + CO2 (R00566, EC 4.1.1.19). Catalysed by arginine decarboxylase: AVR78_00755.
2. Agmatine <=> Putrescine. Agmatine + H2O <=> Putrescine + Urea (R01157, EC 3.5.3.11). Catalysed by agmatinase: AVR78_00750.
3. New starting compound: S-Adenosyl-L-methionine <=> S-Adenosylmethioninamine. Reaction R00178 (AVR78_08860), as in step 2 of module M00034.
4. S-Adenosylmethioninamine + Putrescine <=> Spermidine. Reaction R01920 (AVR78_08865), as in step 3 of module M00034.

CMP-KDO biosynthesis, ribulose-5P => CMP-KDO (module M00063, complete in this genome)
1. D-Ribulose 5-phosphate <=> D-Arabinose 5-phosphate. D-Arabinose 5-phosphate <=> D-Ribulose 5-phosphate (R01530, EC 5.3.1.13). Catalysed by arabinose-5-phosphate isomerase: AVR78_01890.
2. D-Arabinose 5-phosphate <=> 3-Deoxy-D-manno-octulosonate 8-phosphate. 3-Deoxy-D-manno-octulosonate 8-phosphate + Orthophosphate <=> Phosphoenolpyruvate + D-Arabinose 5-phosphate + H2O (R03254, EC 2.5.1.55). Catalysed by 2-dehydro-3-deoxyphosphooctonate aldolase (KDO 8-P synthase): AVR78_20290.
3. 3-Deoxy-D-manno-octulosonate 8-phosphate <=> 3-Deoxy-D-manno-octulosonate. 3-Deoxy-D-manno-octulosonate 8-phosphate + H2O <=> 3-Deoxy-D-manno-octulosonate + Orthophosphate (R03350, EC 3.1.3.45). Catalysed by 3-deoxy-D-manno-octulosonate 8-phosphate phosphatase (KDO 8-P phosphatase): AVR78_01895.
4. 3-Deoxy-D-manno-octulosonate <=> CMP-3-deoxy-D-manno-octulosonate. CTP + 3-Deoxy-D-manno-octulosonate <=> Diphosphate + CMP-3-deoxy-D-manno-octulosonate (R03351, EC 2.7.7.38). Catalysed by 3-deoxy-manno-octulosonate cytidylyltransferase (CMP-KDO synthetase): AVR78_13550.

Histidine degradation, histidine => N-formiminoglutamate => glutamate (module M00045, complete in this genome)
1. L-Histidine <=> Urocanate. L-Histidine <=> Urocanate + Ammonia (R01168, EC 4.3.1.3). Catalysed by histidine ammonia-lyase: AVR78_12685, AVR78_15880.
2. Urocanate <=> 4-Imidazolone-5-propanoate. 4-Imidazolone-5-propanoate <=> Urocanate + H2O (R02914, EC 4.2.1.49). Catalysed by urocanate hydratase: AVR78_12680.
3. 4-Imidazolone-5-propanoate <=> N-Formimino-L-glutamate. 4-Imidazolone-5-propanoate + H2O <=> N-Formimino-L-glutamate (R02288, EC 3.5.2.7). Catalysed by imidazolonepropionase: AVR78_12665.
4. N-Formimino-L-glutamate <=> N-Formyl-L-glutamate. Reaction R02286. No gene is listed for this step.
5. N-Formyl-L-glutamate <=> L-Glutamate. Reaction R00525. No gene is listed for this step.
Alternative to steps 4-5: N-Formimino-L-glutamate <=> L-Glutamate. N-Formimino-L-glutamate + H2O <=> L-Glutamate + Formamide (R02285, EC 3.5.3.8). Catalysed by formiminoglutamase: AVR78_12670.

Assimilatory sulfate reduction, sulfate => H2S (module M00176, complete in this genome)
1. Sulfate <=> Adenylyl sulfate. ATP + Sulfate <=> Diphosphate + Adenylyl sulfate (R00529, EC 2.7.7.4). Catalysed by sulfate adenylyltransferase subunit 1: AVR78_25365; sulfate adenylyltransferase subunit 2: AVR78_25370.
2. Adenylyl sulfate <=> 3'-Phosphoadenylyl sulfate. ATP + Adenylyl sulfate <=> ADP + 3'-Phosphoadenylyl sulfate (R00509, EC 2.7.1.25). Catalysed by adenylylsulfate kinase: AVR78_25360.
3. 3'-Phosphoadenylyl sulfate <=> Sulfite. Thioredoxin + 3'-Phosphoadenylyl sulfate <=> Thioredoxin disulfide + Sulfite + Adenosine 3',5'-bisphosphate (R02021, EC 1.8.4.8). Catalysed by phosphoadenosine phosphosulfate reductase: AVR78_25385.
4. Sulfite <=> Hydrogen sulfide. Hydrogen sulfide + 3 NADP+ + 3 H2O <=> Sulfite + 3 NADPH + 3 H+ (R00858, EC 1.8.1.2). Catalysed by sulfite reductase (NADPH) flavoprotein alpha-component: AVR78_25395; sulfite reductase (NADPH) hemoprotein beta-component: AVR78_25390.

Glycine cleavage system (module M00621, complete in this genome)
1. Glycine + Lipoylprotein <=> [Protein]-S8-aminomethyldihydrolipoyllysine + CO2 (R03425, EC 1.4.4.2). Catalysed by glycine cleavage system P protein (glycine dehydrogenase): AVR78_00550.
2. [Protein]-S8-aminomethyldihydrolipoyllysine + Tetrahydrofolate <=> Dihydrolipoylprotein + 5,10-Methylenetetrahydrofolate + Ammonia (R04125, EC 2.1.2.10). Catalysed by glycine cleavage system T protein (aminomethyltransferase): gcvT (AVR78_00560).
3. Dihydrolipoylprotein <=> Lipoylprotein. Dihydrolipoylprotein + NAD+ <=> Lipoylprotein + NADH + H+ (R03815, EC 1.8.1.4). Catalysed by dihydrolipoyl dehydrogenase: AVR78_08825, AVR78_09665.
4. From the substrate of step 2: Glycine + Tetrahydrofolate <=> Ammonia + 5,10-Methylenetetrahydrofolate. Glycine + Tetrahydrofolate + NAD+ <=> 5,10-Methylenetetrahydrofolate + Ammonia + CO2 + NADH + H+ (R01221, EC 1.4.1.27). Catalysed by glycine cleavage system P protein (glycine dehydrogenase): AVR78_00550; dihydrolipoyl dehydrogenase: AVR78_08825, AVR78_09665; glycine cleavage system T protein (aminomethyltransferase): gcvT; glycine cleavage system H protein: AVR78_00555.

Galactose degradation, Leloir pathway, galactose => alpha-D-glucose-1P (module M00632, complete in this genome)
1. D-Galactose <=> alpha-D-Galactose (R10619, EC 5.1.3.3). Catalysed by aldose 1-epimerase: AVR78_12525.
2. alpha-D-Galactose <=> alpha-D-Galactose 1-phosphate. ATP + alpha-D-Galactose <=> ADP + alpha-D-Galactose 1-phosphate (R01092, EC 2.7.1.6). Catalysed by galactokinase: AVR78_12530.
3. alpha-D-Galactose 1-phosphate + UDP-glucose <=> UDP-alpha-D-galactose + D-Glucose 1-phosphate. UDP-glucose + alpha-D-Galactose 1-phosphate <=> D-Glucose 1-phosphate + UDP-alpha-D-galactose (R00955, EC 2.7.7.12). Catalysed by UDPglucose--hexose-1-phosphate uridylyltransferase: AVR78_12535.
4. UDP-alpha-D-galactose <=> UDP-glucose. UDP-glucose <=> UDP-alpha-D-galactose (R00291, EC 5.1.3.2). Catalysed by UDP-glucose 4-epimerase: AVR78_12540.

Catechol ortho-cleavage, catechol => 3-oxoadipate (module M00568, complete in this genome)
1. Catechol <=> cis,cis-Muconate. Catechol + Oxygen <=> cis,cis-Muconate (R00817, EC 1.13.11.1). Catalysed by catechol 1,2-dioxygenase: AVR78_18400.
2. cis,cis-Muconate <=> (S)-5-Oxo-2,5-dihydrofuran-2-acetate (R06989, EC 5.5.1.1). Catalysed by muconate cycloisomerase: AVR78_18410.
3. (S)-5-Oxo-2,5-dihydrofuran-2-acetate <=> 2-Oxo-2,3-dihydrofuran-5-acetate (R06990, EC 5.3.3.4). Catalysed by muconolactone D-isomerase: AVR78_18405.
4. 2-Oxo-2,3-dihydrofuran-5-acetate <=> 3-Oxoadipate. 2-Oxo-2,3-dihydrofuran-5-acetate + H2O <=> 3-Oxoadipate (R02991, EC 3.1.1.24). Catalysed by 3-oxoadipate enol-lactonase: AVR78_16825.

Leucine biosynthesis, 2-oxoisovalerate => 2-oxoisocaproate (module M00432, complete in this genome)
1. 3-Methyl-2-oxobutanoic acid + Acetyl-CoA <=> alpha-Isopropylmalate. alpha-Isopropylmalate + CoA <=> Acetyl-CoA + 3-Methyl-2-oxobutanoic acid + H2O (R01213, EC 2.3.3.13). Catalysed by 2-isopropylmalate synthase: AVR78_08610, AVR78_24865.
2. alpha-Isopropylmalate => (2R,3S)-3-Isopropylmalate. alpha-Isopropylmalate <=> 2-Isopropylmaleate + H2O (R03968, EC 4.2.1.33). Catalysed by 3-isopropylmalate/(R)-2-methylmalate dehydratase large subunit: AVR78_08600; 3-isopropylmalate/(R)-2-methylmalate dehydratase small subunit: AVR78_08595. Then: (2R,3S)-3-Isopropylmalate <=> 2-Isopropylmaleate + H2O (R04001, EC 4.2.1.33). Catalysed by 3-isopropylmalate/(R)-2-methylmalate dehydratase large subunit: AVR78_08600; 3-isopropylmalate/(R)-2-methylmalate dehydratase small subunit: AVR78_08595.
3. (2R,3S)-3-Isopropylmalate <=> 4-Methyl-2-oxopentanoate. (2R,3S)-3-Isopropylmalate + NAD+ <=> (2S)-2-Isopropyl-3-oxosuccinate + NADH + H+ (R04426, EC 1.1.1.85). Catalysed by 3-isopropylmalate dehydrogenase: AVR78_08605. Then: 4-Methyl-2-oxopentanoate + CO2 <=> (2S)-2-Isopropyl-3-oxosuccinate (R01652). Non-enzymatic.

Fatty acid biosynthesis, initiation (module M00082, complete in this genome)
1. Acetyl-CoA <=> Malonyl-CoA. ATP + Acetyl-CoA + HCO3- <=> ADP + Orthophosphate + Malonyl-CoA (R00742, EC 6.4.1.2). Catalysed by acetyl-CoA carboxylase, biotin carboxylase subunit: AVR78_02165; acetyl-CoA carboxylase carboxyl transferase subunit alpha: AVR78_09240; acetyl-CoA carboxylase carboxyl transferase subunit beta: AVR78_22835; acetyl-CoA carboxylase biotin carboxyl carrier protein: AVR78_02160.
2. Malonyl-CoA <=> Malonyl-[acyl-carrier protein]. Malonyl-CoA + Acyl-carrier protein <=> CoA + Malonyl-[acyl-carrier protein] (R01626, EC 2.3.1.39). Catalysed by [acyl-carrier-protein] S-malonyltransferase: AVR78_14495.
3. From the substrate of step 1: Acetyl-CoA <=> Acetyl-[acyl-carrier protein]. Reaction R01624. No gene is listed for this step.
4. Acetyl-[acyl-carrier protein] + Malonyl-[acyl-carrier protein] <=> Acetoacetyl-[acp]. Reaction R04355 (AVR78_22870, AVR78_14510, AVR78_17830), as in step 1 of module M00083.
Alternative to steps 3-4: Acetyl-CoA + Malonyl-[acyl-carrier protein] <=> Acetoacetyl-[acp]. Acetyl-CoA + Malonyl-[acyl-carrier protein] <=> Acetoacetyl-[acp] + CoA + CO2 (R10707, EC 2.3.1.180). Catalysed by 3-oxoacyl-[acyl-carrier-protein] synthase III: AVR78_14490.

Pyruvate oxidation, pyruvate => acetyl-CoA (module M00307, complete in this genome)
1. Pyruvate + Thiamin diphosphate => 2-(alpha-Hydroxyethyl)thiamine diphosphate. Pyruvate + Thiamin diphosphate <=> 2-(alpha-Hydroxyethyl)thiamine diphosphate + CO2 (R00014, EC 1.2.4.1, 2.2.1.6). Catalysed by pyruvate dehydrogenase E1 component: AVR78_08815; acetolactate synthase I/II/III large subunit: AVR78_00675, AVR78_04270, AVR78_05185, AVR78_08625, AVR78_19410, AVR78_24580; acetolactate synthase I/III small subunit: AVR78_04265, AVR78_08630; acetolactate synthase II small subunit: AVR78_05190.
2. 2-(alpha-Hydroxyethyl)thiamine diphosphate + Enzyme N6-(lipoyl)lysine <=> [Dihydrolipoyllysine-residue acetyltransferase] S-acetyldihydrolipoyllysine + Thiamin diphosphate (R03270, EC 1.2.4.1). Catalysed by pyruvate dehydrogenase E1 component: AVR78_08815.
3. [Dihydrolipoyllysine-residue acetyltransferase] S-acetyldihydrolipoyllysine => Acetyl-CoA + Enzyme N6-(dihydrolipoyl)lysine. Acetyl-CoA + Enzyme N6-(dihydrolipoyl)lysine <=> CoA + [Dihydrolipoyllysine-residue acetyltransferase] S-acetyldihydrolipoyllysine (R02569, EC 2.3.1.12). Catalysed by pyruvate dehydrogenase E2 component (dihydrolipoyllysine-residue acetyltransferase): aceF (AVR78_08820), AVR78_09670.
Alternative to steps 1-3: Pyruvate <=> Acetyl-CoA. Pyruvate + CoA + NAD+ <=> Acetyl-CoA + CO2 + NADH + H+ (R00209, EC 1.2.1.104). Catalysed by pyruvate dehydrogenase E1 component: AVR78_08815; dihydrolipoyl dehydrogenase: AVR78_08825, AVR78_09665; pyruvate dehydrogenase E2 component (dihydrolipoyllysine-residue acetyltransferase): aceF, AVR78_09670. Alternatively: 2 Reduced ferredoxin + Acetyl-CoA + CO2 + 2 H+ <=> 2 Oxidized ferredoxin + Pyruvate + CoA (R01196, EC 1.2.7.1). Catalysed by pyruvate-ferredoxin/flavodoxin oxidoreductase: AVR78_16265, AVR78_21505. Alternatively: Pyruvate + CoA + Oxidized flavodoxin <=> Acetyl-CoA + CO2 + Reduced flavodoxin (R10866, EC 1.2.8.1). Catalysed by pyruvate-ferredoxin/flavodoxin oxidoreductase: AVR78_16265, AVR78_21505.
4. Enzyme N6-(dihydrolipoyl)lysine <=> Enzyme N6-(lipoyl)lysine. Reaction R07618 (AVR78_08825, AVR78_09665), as in step 6 of module M00009.

dTDP-L-Rha biosynthesis, Glc-1P => dTDP-L-Rha (module M00793, complete in this genome)
1. D-Glucose 1-phosphate <=> dTDP-glucose. dTTP + D-Glucose 1-phosphate <=> Diphosphate + dTDP-glucose (R02328, EC 2.7.7.24). Catalysed by glucose-1-phosphate thymidylyltransferase: AVR78_05285, AVR78_21725.
2. dTDP-glucose <=> dTDP-4-oxo-6-deoxy-D-glucose. dTDP-glucose <=> dTDP-4-oxo-6-deoxy-D-glucose + H2O (R06513, EC 4.2.1.46). Catalysed by dTDP-glucose 4,6-dehydratase: AVR78_05280, AVR78_21730.
3. dTDP-4-oxo-6-deoxy-D-glucose <=> dTDP-4-dehydro-beta-L-rhamnose (R06514, EC 5.1.3.13). Catalysed by dTDP-4-dehydrorhamnose 3,5-epimerase: AVR78_21715.
4. dTDP-4-dehydro-beta-L-rhamnose <=> dTDP-L-rhamnose. dTDP-L-rhamnose + NADP+ <=> dTDP-4-dehydro-beta-L-rhamnose + NADPH + H+ (R02777, EC 1.1.1.133). Catalysed by dTDP-4-dehydrorhamnose reductase: AVR78_21720.

Glycogen biosynthesis, glucose-1P => glycogen/starch (module M00854, complete in this genome)
1. D-Glucose 1-phosphate <=> UDP-glucose. UTP + D-Glucose 1-phosphate <=> Diphosphate + UDP-glucose (R00289, EC 2.7.7.9). Catalysed by UTP--glucose-1-phosphate uridylyltransferase: AVR78_20135, AVR78_21805.
2. UDP-glucose <=> Amylose. Reaction R00292. No gene is listed for this step.
3. From the substrate of step 1: D-Glucose 1-phosphate <=> ADP-glucose. ATP + D-Glucose 1-phosphate <=> Diphosphate + ADP-glucose (R00948, EC 2.7.7.27). Catalysed by glucose-1-phosphate adenylyltransferase: AVR78_02825.
4. ADP-glucose <=> Amylose. ADP-glucose + Amylose <=> ADP + Amylose (R02421, EC 2.4.1.21). Catalysed by starch synthase: AVR78_02820.
5. Amylose <=> Starch (R02110, EC 2.4.1.18). Catalysed by 1,4-alpha-glucan branching enzyme: AVR78_02835.

Lipoic acid biosynthesis, plants and bacteria, octanoyl-ACP => dihydrolipoyl-E2/H (module M00881, complete in this genome)
1. Octanoyl-[acp] <=> [Lipoyl-carrier protein E2]-N6-octanoyl-L-lysine. Octanoyl-[acp] + Lipoyl-carrier protein E2 <=> [Lipoyl-carrier protein E2]-N6-octanoyl-L-lysine + Acyl-carrier protein (R12427, EC 2.3.1.181). Catalysed by lipoyl(octanoyl) transferase: AVR78_11985.
2. [Lipoyl-carrier protein E2]-N6-octanoyl-L-lysine <=> Enzyme N6-(dihydrolipoyl)lysine. [Lipoyl-carrier protein E2]-N6-octanoyl-L-lysine + [Fe-S] cluster scaffold protein carrying a [4Fe-4S]2+ cluster + 2 S-Adenosyl-L-methionine + 2 Reduced [2Fe-2S] ferredoxin + 8 H+ <=> Enzyme N6-(dihydrolipoyl)lysine + [Fe-S] cluster scaffold protein + 2 Hydrogen sulfide + 4 Fe2+ + 2 L-Methionine + 2 5'-Deoxyadenosine + 2 Oxidized [2Fe-2S] ferredoxin (R12423, EC 2.8.1.8). Catalysed by lipoyl synthase: AVR78_11975.
3. From the substrate of step 1: Octanoyl-[acp] <=> [Glycine cleavage system H]-N6-octanoyl-L-lysine. Octanoyl-[acp] + Glycine cleavage system H <=> [Glycine cleavage system H]-N6-octanoyl-L-lysine + Acyl-carrier protein (R12428, EC 2.3.1.181). Catalysed by lipoyl(octanoyl) transferase: AVR78_11985.
4. [Glycine cleavage system H]-N6-octanoyl-L-lysine <=> Dihydrolipoylprotein. [Glycine cleavage system H]-N6-octanoyl-L-lysine + [Fe-S] cluster scaffold protein carrying a [4Fe-4S]2+ cluster + 2 S-Adenosyl-L-methionine + 2 Reduced [2Fe-2S] ferredoxin + 8 H+ <=> Dihydrolipoylprotein + [Fe-S] cluster scaffold protein + 2 Hydrogen sulfide + 4 Fe2+ + 2 L-Methionine + 2 5'-Deoxyadenosine + 2 Oxidized [2Fe-2S] ferredoxin (R12424, EC 2.8.1.8). Catalysed by lipoyl synthase: AVR78_11975.

Thiamine salvage pathway, HMP/HET => TMP (module M00899, complete in this genome)
1. 5-(2-Hydroxyethyl)-4-methylthiazole <=> 4-Methyl-5-(2-phosphooxyethyl)thiazole. ATP + 5-(2-Hydroxyethyl)-4-methylthiazole <=> ADP + 4-Methyl-5-(2-phosphooxyethyl)thiazole (R04448, EC 2.7.1.50). Catalysed by hydroxyethylthiazole kinase: AVR78_21990.
2. New starting compound: 4-Amino-5-hydroxymethyl-2-methylpyrimidine <=> 4-Amino-2-methyl-5-(phosphooxymethyl)pyrimidine. ATP + 4-Amino-5-hydroxymethyl-2-methylpyrimidine <=> ADP + 4-Amino-2-methyl-5-(phosphooxymethyl)pyrimidine (R03471, EC 2.7.1.49). Catalysed by hydroxymethylpyrimidine/phosphomethylpyrimidine kinase: AVR78_21985.
3. 4-Amino-2-methyl-5-(phosphooxymethyl)pyrimidine <=> 4-Amino-5-hydroxymethyl-2-methylpyrimidine diphosphate. Reaction R04509 (AVR78_21985), as in step 7 of module M00127.
4. 4-Amino-5-hydroxymethyl-2-methylpyrimidine diphosphate + 4-Methyl-5-(2-phosphooxyethyl)thiazole <=> Thiamin monophosphate. 4-Amino-5-hydroxymethyl-2-methylpyrimidine diphosphate + 4-Methyl-5-(2-phosphooxyethyl)thiazole <=> Diphosphate + Thiamin monophosphate (R03223, EC 2.5.1.3). Catalysed by thiamine-phosphate pyrophosphorylase: AVR78_05735.

dTDP-D-Fuc4NAc biosynthesis, Glc-1P => dTDP-D-Fuc4NAc (module M01025, complete in this genome)
1. D-Glucose 1-phosphate <=> dTDP-glucose. Reaction R02328 (AVR78_05285, AVR78_21725), as in step 1 of module M00793.
2. dTDP-glucose <=> dTDP-4-oxo-6-deoxy-D-glucose. Reaction R06513 (AVR78_05280, AVR78_21730), as in step 2 of module M00793.
3. dTDP-4-oxo-6-deoxy-D-glucose <=> dTDP-4-amino-4,6-dideoxy-D-galactose. dTDP-4-amino-4,6-dideoxy-D-galactose + 2-Oxoglutarate <=> dTDP-4-oxo-6-deoxy-D-glucose + L-Glutamate (R04438, EC 2.6.1.59). Catalysed by dTDP-4-amino-4,6-dideoxygalactose transaminase: AVR78_05295.
4. dTDP-4-amino-4,6-dideoxy-D-galactose <=> dTDP-4-acetamido-4,6-dideoxy-alpha-D-galactose. Acetyl-CoA + dTDP-4-amino-4,6-dideoxy-D-galactose <=> CoA + dTDP-4-acetamido-4,6-dideoxy-alpha-D-galactose (R10142, EC 2.3.1.210). Catalysed by dTDP-4-amino-4,6-dideoxy-D-galactose acyltransferase: AVR78_05290.

Serine biosynthesis, glycerate-3P => serine (module M00020, complete in this genome)
1. 3-Phospho-D-glycerate <=> 3-Phosphonooxypyruvate. 3-Phospho-D-glycerate + NAD+ <=> 3-Phosphonooxypyruvate + NADH + H+ (R01513, EC 1.1.1.95). Catalysed by D-3-phosphoglycerate dehydrogenase / 2-oxoglutarate reductase: AVR78_00600, AVR78_03140, AVR78_09635, AVR78_11850, AVR78_25025.
2. 3-Phosphonooxypyruvate <=> O-Phospho-L-serine. O-Phospho-L-serine + 2-Oxoglutarate <=> 3-Phosphonooxypyruvate + L-Glutamate (R04173, EC 2.6.1.52). Catalysed by phosphoserine aminotransferase: AVR78_13500.
3. O-Phospho-L-serine <=> L-Serine. O-Phospho-L-serine + H2O <=> L-Serine + Orthophosphate (R00582, EC 3.1.3.3). Catalysed by phosphoserine phosphatase: AVR78_08130.

Phenylalanine biosynthesis, chorismate => phenylpyruvate => phenylalanine (module M00024, complete in this genome)
1. Chorismate <=> Prephenate (R01715, EC 5.4.99.5). Catalysed by chorismate mutase / prephenate dehydratase: AVR78_24180; chorismate mutase / prephenate dehydrogenase: tyrA (AVR78_24190).
2. Prephenate <=> Phenylpyruvate. Prephenate <=> Phenylpyruvate + H2O + CO2 (R01373, EC 4.2.1.51, 4.2.1.91). Catalysed by cyclohexadienyl dehydratase: AVR78_24680; chorismate mutase / prephenate dehydratase: AVR78_24180.
3. Phenylpyruvate <=> L-Phenylalanine. L-Phenylalanine + 2-Oxoglutarate <=> Phenylpyruvate + L-Glutamate (R00694, EC 2.6.1.1, 2.6.1.57, 2.6.1.9). Catalysed by aspartate aminotransferase: AVR78_13600; histidinol-phosphate aminotransferase: AVR78_21630; aromatic-amino-acid transaminase: AVR78_06080, AVR78_16180.

Tyrosine biosynthesis, chorismate => HPP => tyrosine (module M00025, complete in this genome)
1. Chorismate <=> Prephenate. Reaction R01715 (AVR78_24180, tyrA), as in step 1 of module M00024.
2. Prephenate <=> 3-(4-Hydroxyphenyl)pyruvate. Prephenate + NAD+ <=> 3-(4-Hydroxyphenyl)pyruvate + CO2 + NADH + H+ (R01728, EC 1.3.1.12). Catalysed by chorismate mutase / prephenate dehydrogenase: tyrA.
3. 3-(4-Hydroxyphenyl)pyruvate <=> L-Tyrosine. L-Tyrosine + 2-Oxoglutarate <=> 3-(4-Hydroxyphenyl)pyruvate + L-Glutamate (R00734, EC 2.6.1.1, 2.6.1.57, 2.6.1.9). Catalysed by aspartate aminotransferase: AVR78_13600; histidinol-phosphate aminotransferase: AVR78_21630; aromatic-amino-acid transaminase: AVR78_06080, AVR78_16180.

Proline biosynthesis, glutamate => proline (module M00015, complete in this genome)
1. L-Glutamate <=> L-Glutamyl 5-phosphate. ATP + L-Glutamate <=> ADP + L-Glutamyl 5-phosphate (R00239, EC 2.7.2.11). Catalysed by glutamate 5-kinase: AVR78_09750.
2. L-Glutamyl 5-phosphate <=> L-Glutamate 5-semialdehyde. L-Glutamate 5-semialdehyde + Orthophosphate + NADP+ <=> L-Glutamyl 5-phosphate + NADPH + H+ (R03313, EC 1.2.1.41). Catalysed by glutamate-5-semialdehyde dehydrogenase: AVR78_09745.
3. L-Glutamate 5-semialdehyde <=> (S)-1-Pyrroline-5-carboxylate. L-Glutamate 5-semialdehyde <=> (S)-1-Pyrroline-5-carboxylate + H2O (R03314). Non-enzymatic.
4. (S)-1-Pyrroline-5-carboxylate <=> L-Proline. L-Proline + NADP+ <=> (S)-1-Pyrroline-5-carboxylate + NADPH + H+ (R01251, EC 1.5.1.2). Catalysed by pyrroline-5-carboxylate reductase: AVR78_10005.

Betaine biosynthesis, choline => betaine (module M00555, complete in this genome)
1. Choline <=> Betaine aldehyde. Choline + Acceptor <=> Betaine aldehyde + Reduced acceptor (R01025, EC 1.1.99.1). Catalysed by choline dehydrogenase: AVR78_11575.
2. Betaine aldehyde <=> Betaine. Betaine aldehyde + NAD+ + H2O <=> Betaine + NADH + 2 H+ (R02565, EC 1.2.1.8). Catalysed by betaine-aldehyde dehydrogenase: AVR78_11580. Alternatively: Betaine aldehyde + NADP+ + H2O <=> Betaine + NADPH + 2 H+ (R02566, EC 1.2.1.8). Catalysed by betaine-aldehyde dehydrogenase: AVR78_11580.

Assimilatory nitrate reduction, nitrate => ammonia (module M00531, complete in this genome)
1. Nitrate <=> Nitrite. Nitrite + Acceptor + H2O <=> Nitrate + Reduced acceptor (R00798, EC 1.7.99.-). Catalysed by nitrate reductase / nitrite oxidoreductase, alpha subunit: AVR78_18435, AVR78_20205; nitrate reductase / nitrite oxidoreductase, beta subunit: AVR78_18440, AVR78_20200; assimilatory nitrate reductase catalytic subunit: AVR78_20230; nitrate reductase gamma subunit: AVR78_18450, AVR78_20190.
2. Nitrite <=> Ammonia. Ammonia + 3 NAD+ + 2 H2O <=> Nitrite + 3 NADH + 3 H+ (R00787, EC 1.7.1.15, 1.7.1.4). Catalysed by nitrite reductase [NAD(P)H]: AVR78_20235; nitrite reductase (NADH) large subunit: AVR78_02605; nitrite reductase (NADH) small subunit: nirD (AVR78_02610). Alternatively: Ammonia + 3 NADP+ + 2 H2O <=> Nitrite + 3 NADPH + 3 H+ (R00789, EC 1.7.1.4). Catalysed by nitrite reductase [NAD(P)H]: AVR78_20235.

Phosphatidylethanolamine (PE) biosynthesis, PA => PS => PE (module M00093, complete in this genome)
1. Phosphatidate <=> CDP-diacylglycerol. CTP + Phosphatidate <=> Diphosphate + CDP-diacylglycerol (R01799, EC 2.7.7.41). Catalysed by phosphatidate cytidylyltransferase: AVR78_09190.
2. CDP-diacylglycerol <=> Phosphatidylserine. CDP-diacylglycerol + L-Serine <=> CMP + Phosphatidylserine (R01800, EC 2.7.8.8). Catalysed by CDP-diacylglycerol---serine O-phosphatidyltransferase: pssA (AVR78_24120).
3. Phosphatidylserine <=> Phosphatidylethanolamine. Phosphatidylserine <=> Phosphatidylethanolamine + CO2 (R02055, EC 4.1.1.65). Catalysed by phosphatidylserine decarboxylase: AVR78_06690.

Arginine biosynthesis, ornithine => arginine (module M00844, complete in this genome)
1. Carbamoyl phosphate + L-Ornithine <=> L-Citrulline. Carbamoyl phosphate + L-Ornithine <=> Orthophosphate + L-Citrulline (R01398, EC 2.1.3.3). Catalysed by ornithine carbamoyltransferase: AVR78_07190.
2. L-Citrulline + L-Aspartate <=> N-(L-Arginino)succinate. ATP + L-Citrulline + L-Aspartate <=> AMP + Diphosphate + N-(L-Arginino)succinate (R01954, EC 6.3.4.5). Catalysed by argininosuccinate synthase: AVR78_01755.
